Fructose and mannose metabolism in Fusarium graminearum
Subsystem of Fusarium_graminearum_carvefungi (JorgeAEP/JorgeEspejel_MasterThesis), a genome-scale metabolic model of Fusarium graminearum. It holds 14 reactions and 14 genes.
The model file names no subsystems; reactions are grouped by the subsystem or pathway that their identifiers have in BiGG, VMH, KEGG or MetaCyc, so a group may be only a fragment of its pathway.

- dATP(4-) + D-mannose => dADP(3-) + H+ + alpha-D-mannose 6-phosphate(2-) in the cytosol. ATP:D-mannose 6-phosphotransferase (2.7.1.1), encoded by FGSG_13665.
- beta-D-fructofuranose 6-phosphate(2-) <=> alpha-D-mannose 6-phosphate(2-) in the cytosol. D-mannose-6-phosphate aldose-ketose-isomerase (5.3.1.8), encoded by XP_011321114.1 or FGSG_05330.
- alpha-D-mannose 6-phosphate(2-) <=> alpha-D-mannose 1-phosphate(2-) in the cytosol. D-mannose 6-phosphate 1.6-phosphomutase (5.4.2.8), encoded by XP_011326816.1 or FGSG_03767.
- GTP(4-) + H+ + alpha-D-mannose 1-phosphate(2-) => GDP-alpha-D-mannose(2-) + diphosphate(3-) in the cytosol. GTP:D-mannose-1-phosphate guanylyltransferase (2.7.7.13), encoded by XP_011319950.1.
- ATP(4-) + D-mannose => ADP(3-) + H+ + alpha-D-mannose 6-phosphate(2-) in the cytosol. ATP:D-mannose 6-phosphotransferase (2.7.1.1|2.7.1.7), encoded by FGSG_13665.
- ATP(4-) + D-glyceraldehyde => ADP(3-) + D-glyceraldehyde 3-phosphate(2-) + H+ in the cytosol. ATP:D-glyceraldehyde 3-phosphotransferase (2.7.1.28), encoded by FGSG_08042.
- H2O + L-rhamnono-1,4-lactone => H+ + L-rhamnonate in the cytosol. L-rhamno-1.4-lactone lactonohydrolase (3.1.1.65), encoded by FGSG_10131.
- Chitin monomer + H2O => N-acetyl-D-glucosamine in the cytosol. chitinase (3.2.1.14), encoded by FGSG_09118.
- D-fructose + H+ + NADPH(4-) => D-mannitol + NADP(3-) in the cytosol. D-Mannitol:NAD+ 2-oxidoreductase (1.1.1.11|1.1.1.67), encoded by FGSG_03311.
- D-mannitol + NAD(1-) <=> D-fructose + H+ + NADH(2-) in the cytosol. D-Mannitol:NAD+ 2-oxidoreductase (1.1.1.67), encoded by FGSG_03311.
- D-fructose + H+ + NADH(2-) => NAD(1-) + D-sorbitol in the cytosol. D-Glucitol:NAD+ 2-oxidoreductase (1.1.1.14|1.1.1.15), encoded by FGSG_09599.
- ATP(4-) + D-fructose => ADP(3-) + beta-D-fructofuranose 6-phosphate(2-) + H+ in the cytosol. ATP:D-fructose 6-phosphotransferase (2.7.1.1|2.7.1.4), encoded by FGSG_13665.
- ATP(4-) + beta-D-fructofuranose 6-phosphate(2-) => ADP(3-) + beta-D-fructofuranose 2,6-bisphosphate(4-) + H+ in the cytosol. ATP:D-fructose-6-phosphate 2-phosphotransferase (2.7.1.105), encoded by FGSG_01445.
- beta-D-fructofuranose 2,6-bisphosphate(4-) + H2O => beta-D-fructofuranose 6-phosphate(2-) + phosphate in the cytosol. D-Fructose-2.6-bisphosphate 2-phosphohydrolase (3.1.3.46) (EC 3.1.3.54), encoded by XP_011321268.1 or FGSG_07330.